AGORA2 Faecalibacterium prausnitzii L2 6: Transport, extracellular (part 3 of 3)
Organism: Faecalibacterium prausnitzii L2 6
452 reactions and 123 genes.

reaction | equation | compartment | EC | gene rule | PMID
MMAt2e: Facilitated Diffusion via Aquaporin into Extracellular Space | methylammonium [cytosol] ⇌ methylammonium [extracellular space] | several | - | - | -
MNabc: manganese transport via ABC system | ATP [cytosol] + H2O [cytosol] + Mn2+ [extracellular space] → ADP [cytosol] + H+ [cytosol] + Mn2+ [cytosol] + phosphate [cytosol] | several | 3.6.3.35 | - | -
MRPHN_3GLCt: transport of D-Glucuronate Morphine 3-Glucuronide | Morphine 3-Glucuronide [extracellular space] → Morphine 3-Glucuronide [cytosol] | several | - | 718252.3.1173_58.peg | -
MRPHN_6GLCt: transport of D-Glucuronate Morphine 6-Glucuronide | Morphine 6-Glucuronide [extracellular space] → Morphine 6-Glucuronide [cytosol] | several | - | 718252.3.1173_58.peg | -
MRPHNte: beta-glucuronidase reaction product export Morphine | Morphine [cytosol] → Morphine [extracellular space] | several | - | - | -
MTZ_GLCt: transport of D-Glucuronate Metronidazole Beta-D-Glucuronide | Metronidazole Beta-D-Glucuronide [extracellular space] → Metronidazole Beta-D-Glucuronide [cytosol] | several | - | 718252.3.1173_58.peg | -
MTZte: beta-glucuronidase reaction product export Metronidazole | Metronidazole [cytosol] → Metronidazole [extracellular space] | several | - | - | -
NACUP: Uptake of Nicotinic Acid | Nicotinate [extracellular space] → Nicotinate [cytosol] | several | - | 718252.3.1326.peg | -
NAt3_1: Sodium Proton Antiporter (H:Na Is 1:1) | H+ [extracellular space] + Sodium [cytosol] ⇌ H+ [cytosol] + Sodium [extracellular space] | several | - | 718252.3.peg.1454 or 718252.3.peg.1454 or 718252.3.peg.1716 or 718252.3.peg.1716 | -
NH4tb: Transport of Ammonium ion | Ammonium [extracellular space] ⇌ Ammonium [cytosol] | several | 3.2.1.18 | - | -
NSLDP_M5_GLCt: transport of D-Glucuronate Nisoldipine (M5) Glucuronide | Nisoldipine (M5) Glucuronide [extracellular space] → Nisoldipine (M5) Glucuronide [cytosol] | several | - | 718252.3.1173_58.peg | -
NSLDP_M5te: beta-glucuronidase reaction product export Nisoldipine (M5) | Nisoldipine (M5) [cytosol] → Nisoldipine (M5) [extracellular space] | several | - | - | -
NVERP_GLCt: transport of D-Glucuronate Norverapamil Glucuronide | Norverapamil Glucuronide [extracellular space] → Norverapamil Glucuronide [cytosol] | several | - | 718252.3.1173_58.peg | -
NVERPte: beta-glucuronidase reaction product export Norverapamil | Norverapamil [cytosol] → Norverapamil [extracellular space] | several | - | - | -
N_OH_PHTN_GLCt: transport of D-Glucuronate N-Hydroxylated Phenacetin Glucuronide | N-Hydroxylated Phenacetin Glucuronide [extracellular space] → N-Hydroxylated Phenacetin Glucuronide [cytosol] | several | - | 718252.3.1173_58.peg | -
N_OH_PHTNte: beta-glucuronidase reaction product export N-Hydroxylated Phenacetin | N-Hydroxylated Phenacetin [cytosol] → N-Hydroxylated Phenacetin [extracellular space] | several | - | - | -
O2t: O2 Transport (Diffusion) | O2 [extracellular space] ⇌ O2 [cytosol] | several | - | - | -
ODSM_EGLTMN_GLCt: transport of D-Glucuronate O-Desmethylepigalantamine Glucuronide | O-Desmethylepigalantamine Glucuronide [extracellular space] → O-Desmethylepigalantamine Glucuronide [cytosol] | several | - | 718252.3.1173_58.peg | -
ODSM_EGLTMNte: beta-glucuronidase reaction product export O-Desmethylepigalantamine | O-Desmethylepigalantamine [cytosol] → O-Desmethylepigalantamine [extracellular space] | several | - | - | -
ODSM_GLTMN_GLCt: transport of D-Glucuronate O-Desmethylgalantamine Glucuronide | O-Desmethylgalantamine Glucuronide [extracellular space] → O-Desmethylgalantamine Glucuronide [cytosol] | several | - | 718252.3.1173_58.peg | -
ODSM_GLTMNte: beta-glucuronidase reaction product export O-Desmethylgalantamine | O-Desmethylgalantamine [cytosol] → O-Desmethylgalantamine [extracellular space] | several | - | - | -
OH_ETR_GLCt: transport of D-Glucuronate Etravarine Monohydroxylated Glucuronide (M7) | Etravarine Monohydroxylated Glucuronide (M7) [extracellular space] → Etravarine Monohydroxylated Glucuronide (M7) [cytosol] | several | - | 718252.3.1173_58.peg | -
OH_ETRte: beta-glucuronidase reaction product export Etravarine Monohydroxylated (M1  M2  M3) | Etravarine Monohydroxylated (M1, M2, M3) [cytosol] → Etravarine Monohydroxylated (M1, M2, M3) [extracellular space] | several | - | - | -
OH_PBL_GLCt: transport of D-Glucuronate Phenobarbital O-Glucuronide | Phenobarbital O-Glucuronide [extracellular space] → Phenobarbital O-Glucuronide [cytosol] | several | - | 718252.3.1173_58.peg | -
OH_PBLte: beta-glucuronidase reaction product export P-Hydroxyphenobarbital | P-Hydroxyphenobarbital [cytosol] → P-Hydroxyphenobarbital [extracellular space] | several | - | - | -
OROte: Orotate Transporter | H+ [extracellular space] + Orotate [extracellular space] → H+ [cytosol] + Orotate [cytosol] | several | - | - | -
PBt: Lead (Pb+2) ABC transporter | ATP [cytosol] + H2O [cytosol] + Lead [cytosol] → ADP [cytosol] + H+ [cytosol] + Lead [extracellular space] + phosphate [cytosol] | several | - | (718252.3.peg.1154 and 718252.3.peg.1155) or 718252.3.peg.1448 or 718252.3.peg.710 | -
PHPPA_GLCt: transport of D-Glucuronate 3-(3-hydroxyphenyl)propionate glucuronide | 3-(3-Hydroxyphenyl)Propionate Glucuronide [extracellular space] → 3-(3-Hydroxyphenyl)Propionate Glucuronide [cytosol] | several | - | 718252.3.1173_58.peg | -
PHPPAte: beta-glucuronidase reaction product export 3-(3-hydroxyphenyl)propionate | p-hydroxyphenylpropionic acid [cytosol] → p-hydroxyphenylpropionic acid [extracellular space] | several | - | - | -
PHTN_GLCt: transport of D-Glucuronate Phenacetin Glucuronide | Phenacetin Glucuronide [extracellular space] → Phenacetin Glucuronide [cytosol] | several | - | 718252.3.1173_58.peg | -
PIabc: phosphate transport via ABC system | ATP [cytosol] + H2O [cytosol] + phosphate [extracellular space] → ADP [cytosol] + H+ [cytosol] + 2 phosphate [cytosol] | several | 3.6.3.27 | (718252.3.peg.1422 and 718252.3.peg.1423 and 718252.3.peg.1424 and 718252.3.peg.1425 and 718252.3.peg.2295) or (718252.3.peg.1422 and 718252.3.peg.1423 and 718252.3.peg.1424 and 718252.3.peg.56) | -
PIt7ir | 3 Sodium [extracellular space] + phosphate [extracellular space] → 3 Sodium [cytosol] + phosphate [cytosol] | several | - | 718252.3.peg.1514 or 718252.3.peg.1778 or 718252.3.peg.2051 | -
PNTOabc: Pantothenate transport via ECF transporter | ATP [cytosol] + H2O [cytosol] + (R)-Pantothenate [extracellular space] → ADP [cytosol] + H+ [cytosol] + phosphate [cytosol] + (R)-Pantothenate [cytosol] | several | - | 718252.3.778.peg | -
PROB_GLCt: transport of D-Glucuronate Probenecid Acyl Beta-D-Glucuronide | Probenecid Acyl Beta-D-Glucuronide [extracellular space] → Probenecid Acyl Beta-D-Glucuronide [cytosol] | several | - | 718252.3.1173_58.peg | -
PROBte: beta-glucuronidase reaction product export Probenecid | Probenecid [cytosol] → Probenecid [extracellular space] | several | - | - | -
PRONT_GLCt: transport of D-Glucuronate Prontosil Glucuronide | Prontosil Glucuronide [extracellular space] → Prontosil Glucuronide [cytosol] | several | - | 718252.3.1173_58.peg | -
PRONTte: beta-glucuronidase reaction product export Prontosil | Prontosil [cytosol] → Prontosil [extracellular space] | several | - | - | -
PROPL_GLCt: transport of D-Glucuronate Propranolol Glucuronide | Propranolol Glucuronide [extracellular space] → Propranolol Glucuronide [cytosol] | several | - | 718252.3.1173_58.peg | -
PROPLte: beta-glucuronidase reaction product export Propranolol | Propranolol [cytosol] → Propranolol [extracellular space] | several | - | - | -
PRX_MII_GLCt: transport of D-Glucuronate Paroxetine Mii Glucuronide | Paroxetine Mii Glucuronide [extracellular space] → Paroxetine Mii Glucuronide [cytosol] | several | - | 718252.3.1173_58.peg | -
PRX_MIIte: beta-glucuronidase reaction product export Paroxetine Mii | Paroxetine Mii [cytosol] → Paroxetine Mii [extracellular space] | several | - | - | -
PRX_MI_GLCt: transport of D-Glucuronate Paroxetine Mi Glucuronide | Paroxetine Mi Glucuronide [extracellular space] → Paroxetine Mi Glucuronide [cytosol] | several | - | 718252.3.1173_58.peg | -
PRX_MIte: beta-glucuronidase reaction product export Paroxetine Mi | Paroxetine Mi [cytosol] → Paroxetine Mi [extracellular space] | several | - | - | -
PTVSTGLUCt: transport of D-Glucuronate pitavastatin-glucuronide | pitavastatin-glucuronide [extracellular space] → pitavastatin-glucuronide [cytosol] | several | - | 718252.3.1173_58.peg | -
PTVSTte: beta-glucuronidase reaction product export pitavastatin | pitavastatin [cytosol] → pitavastatin [extracellular space] | several | - | - | -
PVSGLUCt: transport of D-Glucuronate pravastatin glucuronide | pravastatin glucuronide [extracellular space] → pravastatin glucuronide [cytosol] | several | - | 718252.3.1173_58.peg | -
PVSte: beta-glucuronidase reaction product export pravastatin | pravastatin [cytosol] → pravastatin [extracellular space] | several | - | - | -
PYDXNabc: Pyridoxine transport via ECF transporter | ATP [cytosol] + H2O [cytosol] + Pyridoxine [extracellular space] → ADP [cytosol] + H+ [cytosol] + phosphate [cytosol] + Pyridoxine [cytosol] | several | - | 718252.3.1415_18.peg or 718252.3.2600_17.peg | -
PYDXtr: Transport of Pyridoxal | Pyridoxal [extracellular space] ⇌ Pyridoxal [cytosol] | several | - | - | -
R406_GLCt: transport of D-Glucuronate Lactam N-Glucuronide Of R406 | Lactam N-Glucuronide Of R406 [extracellular space] → Lactam N-Glucuronide Of R406 [cytosol] | several | - | 718252.3.1173_58.peg | -
R406te: beta-glucuronidase reaction product export R406 | R406 [cytosol] → R406 [extracellular space] | several | - | - | -
R529_GLCt: transport of D-Glucuronate Glucuronide R529 | Glucuronide R529 [extracellular space] → Glucuronide R529 [cytosol] | several | - | 718252.3.1173_58.peg | -
R529te: beta-glucuronidase reaction product export R529 | R529 [cytosol] → R529 [extracellular space] | several | - | - | -
REGFNB_GLCt: Transport of regorafenib-glucuronide | regorafenib-N-ß-glucuronide [extracellular space] → regorafenib-N-ß-glucuronide [cytosol] | several | - | 718252.3.1173_58.peg | -
REGFNBte: beta-glucuronidase reaction product export regorafenib | Regorafenib [cytosol] → Regorafenib [extracellular space] | several | - | - | -
REP_GLCt: transport of D-Glucuronate Repaglinide Acyl-Beta-D-Glucuronide | Repaglinide Acyl-Beta-D-Glucuronide [extracellular space] → Repaglinide Acyl-Beta-D-Glucuronide [cytosol] | several | - | 718252.3.1173_58.peg | -
REPte: beta-glucuronidase reaction product export Repaglinide | Repaglinide [cytosol] → Repaglinide [extracellular space] | several | - | - | -
RIBFLVt2r: riboflavin transport in via proton symport reversible | H+ [extracellular space] + Riboflavin [extracellular space] ⇌ H+ [cytosol] + Riboflavin [cytosol] | several | - | 718252.3.peg.2287 | -
RIBFLVt3: Riboflavin Transport (ATP Dependent) | ATP [cytosol] + H2O [cytosol] + Riboflavin [extracellular space] → ADP [cytosol] + H+ [cytosol] + phosphate [cytosol] + Riboflavin [cytosol] | several | - | 718252.3.2287.peg | -
RPN_104557_CB_GLCt: transport of D-Glucuronate SKF 104557 Carbamyl Glucuronide | SKF 104557 Carbamyl Glucuronide [extracellular space] → SKF 104557 Carbamyl Glucuronide [cytosol] | several | - | 718252.3.1173_58.peg | -
RPN_104557te: beta-glucuronidase reaction product export SKF 104557  (N-Despropyl Ropinirole) | SKF 104557 (N-Despropyl Ropinirole) [cytosol] → SKF 104557 (N-Despropyl Ropinirole) [extracellular space] | several | - | - | -
RPN_96990_GLCt: transport of D-Glucuronate SKF 96990 Glucuronide | SKF 96990 Glucuronide [extracellular space] → SKF 96990 Glucuronide [cytosol] | several | - | 718252.3.1173_58.peg | -
RPN_96990te: beta-glucuronidase reaction product export SKF 96990 | SKF 96990 [cytosol] → SKF 96990 [extracellular space] | several | - | - | -
RPN_OH_GLCt: transport of D-Glucuronate SKF 89124 Glucuronide | SKF 89124 Glucuronide [extracellular space] → SKF 89124 Glucuronide [cytosol] | several | - | 718252.3.1173_58.peg | -
RPN_OHte: beta-glucuronidase reaction product export Hydroxy Ropinirole | Hydroxy Ropinirole [cytosol] → Hydroxy Ropinirole [extracellular space] | several | - | - | -
RSVGLUCt: transport of D-Glucuronate rosuvastatin-glucuronide | rosuvastatin-glucuronide [extracellular space] → rosuvastatin-glucuronide [cytosol] | several | - | 718252.3.1173_58.peg | -
RSVte: beta-glucuronidase reaction product export rosuvastatin | rosuvastatin [cytosol] → rosuvastatin [extracellular space] | several | - | - | -
R_6OH_WARF_GLCt: transport of D-Glucuronate R-6-Hydroxywarfarin Glucuronate | R-6-Hydroxywarfarin Glucuronate [extracellular space] → R-6-Hydroxywarfarin Glucuronate [cytosol] | several | - | 718252.3.1173_58.peg | -
R_6OH_WARFte: beta-glucuronidase reaction product export R-6-Hydroxywarfarin | R-6-Hydroxywarfarin [cytosol] → R-6-Hydroxywarfarin [extracellular space] | several | - | - | -
R_7OH_WARF_GLCt: transport of D-Glucuronate R-7-Hydroxy Warfarin Glucuronate | R-7-Hydroxy Warfarin Glucuronate [extracellular space] → R-7-Hydroxy Warfarin Glucuronate [cytosol] | several | - | 718252.3.1173_58.peg | -
R_7OH_WARFte: beta-glucuronidase reaction product export R-7-Hydroxywarfarin | R-7-Hydroxywarfarin [cytosol] → R-7-Hydroxywarfarin [extracellular space] | several | - | - | -
R_8OH_WARF_GLCt: transport of D-Glucuronate R-8-Hydroxywarfarin Glucuronate | R-8-Hydroxywarfarin Glucuronate [extracellular space] → R-8-Hydroxywarfarin Glucuronate [cytosol] | several | - | 718252.3.1173_58.peg | -
R_8OH_WARFte: beta-glucuronidase reaction product export R-8-Hydroxywarfarin | R-8-Hydroxywarfarin [cytosol] → R-8-Hydroxywarfarin [extracellular space] | several | - | - | -
SB_611855te: beta-glucuronidase reaction product export Sb-611855 (Intermediate Of M3) | Sb-611855 (Intermediate Of M3) [cytosol] → Sb-611855 (Intermediate Of M3) [extracellular space] | several | - | - | -
SB_Yte: beta-glucuronidase reaction product export Sb_Y (Intermediate Of M4) | Sb_Y (Intermediate Of M4) [cytosol] → Sb_Y (Intermediate Of M4) [extracellular space] | several | - | - | -
SCH_488128t: transport of D-Glucuronate SCH 488128 | SCH 488128 [extracellular space] → SCH 488128 [cytosol] | several | - | 718252.3.1173_58.peg | -
SCH_57871_GLCt: transport of D-Glucuronate SCH 57871 Glucuronide | SCH 57871 Glucuronide [extracellular space] → SCH 57871 Glucuronide [cytosol] | several | - | 718252.3.1173_58.peg | -
SCH_57871te: beta-glucuronidase reaction product export SCH 57871 | SCH 57871 [cytosol] → SCH 57871 [extracellular space] | several | - | - | -
SERt2r: L-serine reversible transport via proton symport | H+ [extracellular space] + L-serine [extracellular space] ⇌ H+ [cytosol] + L-serine [cytosol] | several | - | - | -
SFND_1689_GLCt: transport of D-Glucuronate Nw 1689 Acyl Glucuronide | Nw 1689 Acyl Glucuronide [extracellular space] → Nw 1689 Acyl Glucuronide [cytosol] | several | - | 718252.3.1173_58.peg | -
SFND_1689te: beta-glucuronidase reaction product export Nw 1689 (N-Dealkylated Safinamide) | Nw 1689 (N-Dealkylated Safinamide) [cytosol] → Nw 1689 (N-Dealkylated Safinamide) [extracellular space] | several | - | - | -
SFTZ_GLCt: transport of D-Glucuronate Sulfathiazole Glucuronide | Sulfathiazole Glucuronide [extracellular space] → Sulfathiazole Glucuronide [cytosol] | several | - | 718252.3.1173_58.peg | -
SFTZte: beta-glucuronidase reaction product export Sulfathiazole | Sulfathiazole [cytosol] → Sulfathiazole [extracellular space] | several | - | - | -
SIMVGLUCt: transport of D-Glucuronate simvastatin-acyl-glucuronide | simvastatin-acyl-glucuronide [extracellular space] → simvastatin-acyl-glucuronide [cytosol] | several | - | 718252.3.1173_58.peg | -
SMAP_GLCt: transport of D-Glucuronate 2-Sulfamoylacetylphenol Glucuronide | 2-Sulfamoylacetylphenol Glucuronide [extracellular space] → 2-Sulfamoylacetylphenol Glucuronide [cytosol] | several | - | 718252.3.1173_58.peg | -
SMAPte: beta-glucuronidase reaction product export 2-Sulfamoylacetylphenol | 2-Sulfamoylacetylphenol [cytosol] → 2-Sulfamoylacetylphenol [extracellular space] | several | - | - | -
SMVACIDte: beta-glucuronidase reaction product export simvastatin dihydroxy acid form | simvastatin dihydroxy acid form [cytosol] → simvastatin dihydroxy acid form [extracellular space] | several | - | - | -
SN38Gt: transport of D-Glucuronate SN38 glucuronide | SN38 glucuronide [extracellular space] → SN38 glucuronide [cytosol] | several | - | 718252.3.1173_58.peg | -
SN38te: beta-glucuronidase reaction product export SN-38 (active metabolite of irinotecan) | SN-38 [cytosol] → SN-38 [extracellular space] | several | - | - | -
SO4t2: sulfate transport in via proton symport | H+ [extracellular space] + sulfate [extracellular space] ⇌ H+ [cytosol] + sulfate [cytosol] | several | - | - | -
SPMDabc: spermidine transport via ABC system | ATP [cytosol] + H2O [cytosol] + Spermidine [extracellular space] → ADP [cytosol] + H+ [cytosol] + phosphate [cytosol] + Spermidine [cytosol] | several | 3.6.3.31 | 718252.3.peg.2104 and 718252.3.peg.2105 and 718252.3.peg.2106 and 718252.3.peg.2107 | -
SPZ_GLCt: transport of D-Glucuronate Sulfinpyrazone Glucuronide | Sulfinpyrazone Glucuronide [extracellular space] → Sulfinpyrazone Glucuronide [cytosol] | several | - | 718252.3.1173_58.peg | -
SPZ_SFN_GLCt: transport of D-Glucuronate Sulfinpyrazone Sulfone Glucuronide | Sulfinpyrazone Sulfone Glucuronide [extracellular space] → Sulfinpyrazone Sulfone Glucuronide [cytosol] | several | - | 718252.3.1173_58.peg | -
SPZ_SFNte: beta-glucuronidase reaction product export Sulfinpyrazone Sulfone | Sulfinpyrazone Sulfone [cytosol] → Sulfinpyrazone Sulfone [extracellular space] | several | - | - | -
SPZte: beta-glucuronidase reaction product export Sulfinpyrazone | Sulfinpyrazone [cytosol] → Sulfinpyrazone [extracellular space] | several | - | - | -
STG_M3t: transport of D-Glucuronate Sitagliptin M3 (Ether Glucuronide Conjugate Of A Hydroxylated Derivative) | Sitagliptin M3 (Ether Glucuronide Conjugate Of A Hydroxylated Derivative) [extracellular space] → Sitagliptin M3 (Ether Glucuronide Conjugate Of A Hydroxylated Derivative) [cytosol] | several | - | 718252.3.1173_58.peg | -
STG_M4t: transport of D-Glucuronate Sitagliptin M4 (N-Carbomyl Glucuronide Conjugate) | Sitagliptin M4 (N-Carbomyl Glucuronide Conjugate) [extracellular space] → Sitagliptin M4 (N-Carbomyl Glucuronide Conjugate) [cytosol] | several | - | 718252.3.1173_58.peg | -
STGte: beta-glucuronidase reaction product export Sitagliptin | Sitagliptin [cytosol] → Sitagliptin [extracellular space] | several | - | - | -
SUCCt2r: succinate transport via proton symport | H+ [extracellular space] + Succinate [extracellular space] ⇌ H+ [cytosol] + Succinate [cytosol] | several | - | - | -
S_4OH_WARF_GLCt: transport of D-Glucuronate S-4-Hydroxywarfarin Glucuronate | S-4-Hydroxywarfarin Glucuronate [extracellular space] → S-4-Hydroxywarfarin Glucuronate [cytosol] | several | - | 718252.3.1173_58.peg | -
S_4OH_WARFte: beta-glucuronidase reaction product export S-4-Hydroxywarfarin | S-4-Hydroxywarfarin [cytosol] → S-4-Hydroxywarfarin [extracellular space] | several | - | - | -
S_6OH_WARF_GLCt: transport of D-Glucuronate S-6-Hydroxywarfarin Glucuronate | S-6-Hydroxywarfarin Glucuronate [extracellular space] → S-6-Hydroxywarfarin Glucuronate [cytosol] | several | - | 718252.3.1173_58.peg | -
S_6OH_WARFte: beta-glucuronidase reaction product export S-6-Hydroxywarfarin | S-6-Hydroxywarfarin [cytosol] → S-6-Hydroxywarfarin [extracellular space] | several | - | - | -
TATt: transport of D-Glucuronate N-(2-Methyl-3-Chlorophenyl)-Anthranilic Acid | N-(2-Methyl-3-Chlorophenyl)-Anthranilic Acid [extracellular space] → N-(2-Methyl-3-Chlorophenyl)-Anthranilic Acid [cytosol] | several | - | 718252.3.1173_58.peg | -
TAURabc: taurine transport via ABC system | ATP [cytosol] + H2O [cytosol] + Taurine [extracellular space] → ADP [cytosol] + H+ [cytosol] + phosphate [cytosol] + Taurine [cytosol] | several | 3.6.3.36 | 718252.3.peg.1250 | -
TGZ_GLCt: transport of D-Glucuronate Troglitazone Glucuronide | Troglitazone Glucuronide [extracellular space] → Troglitazone Glucuronide [cytosol] | several | - | 718252.3.1173_58.peg | -
TGZte: beta-glucuronidase reaction product export Troglitazone | Troglitazone [cytosol] → Troglitazone [extracellular space] | several | - | - | -
THMDt4: Thymidine Transport in via Sodium Symport | Sodium [extracellular space] + Thymidine [extracellular space] → Sodium [cytosol] + Thymidine [cytosol] | several | - | - | -
THMabc: thiamine transport via ABC system | ATP [cytosol] + H2O [cytosol] + Thiamin [extracellular space] → ADP [cytosol] + H+ [cytosol] + phosphate [cytosol] + Thiamin [cytosol] | several | - | 718252.3.933.peg | -
THSACMPte: beta-glucuronidase reaction product export thiomethyl-sulphoxide-conjugate-acetaminophen | thiomethyl-sulphoxide-conjugate-acetaminophen [cytosol] → thiomethyl-sulphoxide-conjugate-acetaminophen [extracellular space] | several | - | - | -
TLF_A_1Ate: beta-glucuronidase reaction product export Tolfenamic Acid 1A | Tolfenamic Acid 1A [cytosol] → Tolfenamic Acid 1A [extracellular space] | several | - | - | -
TLF_A_1Bte: beta-glucuronidase reaction product export Tolfenamic Acid 1B | Tolfenamic Acid 1B [cytosol] → Tolfenamic Acid 1B [extracellular space] | several | - | - | -
TLF_A_1Xte: beta-glucuronidase reaction product export Tolfenamic Acid 1X | Tolfenamic Acid 1X [cytosol] → Tolfenamic Acid 1X [extracellular space] | several | - | - | -
TLF_A_2Ate: beta-glucuronidase reaction product export Tolfenamic Acid 2A | Tolfenamic Acid 2A [cytosol] → Tolfenamic Acid 2A [extracellular space] | several | - | - | -
TLF_A_2te: beta-glucuronidase reaction product export Tolfenamic Acid 2 | Tolfenamic Acid 2 [cytosol] → Tolfenamic Acid 2 [extracellular space] | several | - | - | -
TLF_A_3te: beta-glucuronidase reaction product export Tolfenamic Acid 3 | Tolfenamic Acid 3 [cytosol] → Tolfenamic Acid 3 [extracellular space] | several | - | - | -
TLF_A_4te: beta-glucuronidase reaction product export Tolfenamic Acid 4 | Tolfenamic Acid 4 [cytosol] → Tolfenamic Acid 4 [extracellular space] | several | - | - | -
TLF_A_M1t: transport of D-Glucuronate N-(2-Hydroxymethyl-3-Chlorophenyl)-Anthranilic Acid | N-(2-Hydroxymethyl-3-Chlorophenyl)-Anthranilic Acid [extracellular space] → N-(2-Hydroxymethyl-3-Chlorophenyl)-Anthranilic Acid [cytosol] | several | - | 718252.3.1173_58.peg | -
TLF_A_M2t: transport of D-Glucuronate N-(2-Hydroxymethyl-3-Chloro-4-Hydroxyphenyl)-Anthranilic Acid | N-(2-Hydroxymethyl-3-Chloro-4-Hydroxyphenyl)-Anthranilic Acid [extracellular space] → N-(2-Hydroxymethyl-3-Chloro-4-Hydroxyphenyl)-Anthranilic Acid [cytosol] | several | - | 718252.3.1173_58.peg | -
TLF_A_M3t: transport of D-Glucuronate N-(2-Formyl-3-Chlorophenyl) Anthranilic Acid | N-(2-Formyl-3-Chlorophenyl) Anthranilic Acid [extracellular space] → N-(2-Formyl-3-Chlorophenyl) Anthranilic Acid [cytosol] | several | - | 718252.3.1173_58.peg | -
TLF_A_M4At: transport of D-Glucuronate Tolfenamic Acid M4A | Tolfenamic Acid M4A [extracellular space] → Tolfenamic Acid M4A [cytosol] | several | - | 718252.3.1173_58.peg | -
TLF_A_M4t: transport of D-Glucuronate N-(2-Methyl-3- Chloro-4-Hydroxyphenyl)-Anthranilic Acid | N-(2-Methyl-3- Chloro-4-Hydroxyphenyl)-Anthranilic Acid [extracellular space] → N-(2-Methyl-3- Chloro-4-Hydroxyphenyl)-Anthranilic Acid [cytosol] | several | - | 718252.3.1173_58.peg | -
TLF_A_M5At: transport of D-Glucuronate Tolfenamic Acid M5A | Tolfenamic Acid M5A [extracellular space] → Tolfenamic Acid M5A [cytosol] | several | - | 718252.3.1173_58.peg | -
TLF_A_M5Bt: transport of D-Glucuronate Tolfenamic Acid M5B | Tolfenamic Acid M5B [extracellular space] → Tolfenamic Acid M5B [cytosol] | several | - | 718252.3.1173_58.peg | -
TLF_A_M6t: transport of D-Glucuronate N-(2-Carboxy-3-Chlorophenyl)-Anthranilic Acid | N-(2-Carboxy-3-Chlorophenyl)-Anthranilic Acid [extracellular space] → N-(2-Carboxy-3-Chlorophenyl)-Anthranilic Acid [cytosol] | several | - | 718252.3.1173_58.peg | -
TLF_A_M9t: transport of D-Glucuronate N-(2-Methyl-3-Chloro-4-Metoxyphenyl)-Anthranilic Acid | N-(2-Methyl-3-Chloro-4-Metoxyphenyl)-Anthranilic Acid [extracellular space] → N-(2-Methyl-3-Chloro-4-Metoxyphenyl)-Anthranilic Acid [cytosol] | several | - | 718252.3.1173_58.peg | -
TLF_Ate: beta-glucuronidase reaction product export Tolfenamic Acid | Tolfenamic Acid [cytosol] → Tolfenamic Acid [extracellular space] | several | - | - | -
TLMS_GLCt: transport of D-Glucuronate Telmisartan Glucuronide | Telmisartan Glucuronide [extracellular space] → Telmisartan Glucuronide [cytosol] | several | - | 718252.3.1173_58.peg | -
TLMSte: beta-glucuronidase reaction product export Telmisartan | Telmisartan [cytosol] → Telmisartan [extracellular space] | several | - | - | -
TMACMPte: beta-glucuronidase reaction product export thiomethyl-conjugate-acetaminophen | thiomethyl-conjugate-acetaminophen [cytosol] → thiomethyl-conjugate-acetaminophen [extracellular space] | several | - | - | -
TOLCP_AC_GLCt: transport of D-Glucuronate Tolcapone N-Acetyl Amino Glucuronide | Tolcapone N-Acetyl Amino Glucuronide [extracellular space] → Tolcapone N-Acetyl Amino Glucuronide [cytosol] | several | - | 718252.3.1173_58.peg | -
TOLCP_ACte: beta-glucuronidase reaction product export Tolcapone N-Acetyl Amino Metabolite | Tolcapone N-Acetyl Amino Metabolite [cytosol] → Tolcapone N-Acetyl Amino Metabolite [extracellular space] | several | - | - | -
TOLCP_AM_GLCt: transport of D-Glucuronate Tolcapone Amine Glucuronide | Tolcapone Amine Glucuronide [extracellular space] → Tolcapone Amine Glucuronide [cytosol] | several | - | 718252.3.1173_58.peg | -
TOLCP_AMte: beta-glucuronidase reaction product export Tolcapone Amine Derivative | Tolcapone Amine Derivative [cytosol] → Tolcapone Amine Derivative [extracellular space] | several | - | - | -
TOLCP_GLCt: transport of D-Glucuronate Tolcapone 3-Beta-D-Glucuronide | Tolcapone 3-Beta-D-Glucuronide [extracellular space] → Tolcapone 3-Beta-D-Glucuronide [cytosol] | several | - | 718252.3.1173_58.peg | -
TOLCPte: beta-glucuronidase reaction product export Tolcapone?è | Tolcapone [cytosol] → Tolcapone [extracellular space] | several | - | - | -
TPNOHte: beta-glucuronidase reaction product export Tempol Hydroxylamine | Tempol Hydroxylamine [cytosol] → Tempol Hydroxylamine [extracellular space] | several | - | - | -
TPNO_1GLC_4Gt: transport of D-Glucuronate Tempol 1-O-Glucuronide And 4-O-Glucoside | Tempol 1-O-Glucuronide And 4-O-Glucoside [extracellular space] → Tempol 1-O-Glucuronide And 4-O-Glucoside [cytosol] | several | - | 718252.3.1173_58.peg | -
TPNO_4GLCt: transport of D-Glucuronate Tempol 4-O-Glucuronide | Tempol 4-O-Glucuronide [extracellular space] → Tempol 4-O-Glucuronide [cytosol] | several | - | 718252.3.1173_58.peg | -
TPNO_4Gte: beta-glucuronidase reaction product export Tempol 4-O-Glucoside | Tempol 4-O-Glucoside [cytosol] → Tempol 4-O-Glucoside [extracellular space] | several | - | - | -
TRPabc: L-tryptophan transport in via ABC transporter | ATP [cytosol] + H2O [cytosol] + L-tryptophan [extracellular space] → ADP [cytosol] + H+ [cytosol] + phosphate [cytosol] + L-tryptophan [cytosol] | several | - | 718252.3.834_14.peg or 718252.3.835_15.peg or 718252.3.836_16.peg | -
TSACMGLUCt: transport of D-Glucuronate thiomethyl-sulphoxide-acetaminophen-glucuronide | thiomethyl-sulphoxide-acetaminophen-glucuronide [extracellular space] → thiomethyl-sulphoxide-acetaminophen-glucuronide [cytosol] | several | - | 718252.3.1173_58.peg | -
TYRt2r: L-tyrosine reversible transport via proton symport | H+ [extracellular space] + L-tyrosine [extracellular space] ⇌ H+ [cytosol] + L-tyrosine [cytosol] | several | - | - | -
URAt2: uracil transport in via proton symport | H+ [extracellular space] + uracil [extracellular space] → H+ [cytosol] + uracil [cytosol] | several | - | 718252.3.peg.1990 | -
VALabc: L-valine transport via ABC system | ATP [cytosol] + H2O [cytosol] + L-valine [extracellular space] → ADP [cytosol] + H+ [cytosol] + phosphate [cytosol] + L-valine [cytosol] | several | - | 718252.3.665_22.peg or 718252.3.666_23.peg or 718252.3.667_26.peg or 718252.3.668_25.peg or 718252.3.669_24.peg | -
VALt2r: L-valine reversible transport via proton symport | H+ [extracellular space] + L-valine [extracellular space] ⇌ H+ [cytosol] + L-valine [cytosol] | several | - | 718252.3.peg.1251 | -
VALt4: L-Valine Transport in via Sodium Symport | Sodium [extracellular space] + L-valine [extracellular space] → Sodium [cytosol] + L-valine [cytosol] | several | - | 718252.3.1251_27.peg | -
XANt2: xanthine transport in via proton symport | H+ [extracellular space] + Xanthine [extracellular space] → H+ [cytosol] + Xanthine [cytosol] | several | - | - | -
XYLt: D-Xylose Reversible Transport | aldehydo-D-xylose [extracellular space] ⇌ aldehydo-D-xylose [cytosol] | several | - | 718252.3.peg.3096 | -
ZNabc: zinc transport via ABC system | ATP [cytosol] + H2O [cytosol] + Zinc [extracellular space] → ADP [cytosol] + H+ [cytosol] + phosphate [cytosol] + Zinc [cytosol] | several | 3.6.3.5 | 718252.3.peg.588 and 718252.3.peg.589 | -
estriolup: Transport of estriol-16-glucuronide | 16-Glucuronide-estriol [extracellular space] → 16-Glucuronide-estriol [cytosol] | several | - | 718252.3.1173_58.peg | -
r1144: Major Facilitator (Mfs) Tcdb:2.A.18.6.3 | L-glutamate [extracellular space] + Sodium [extracellular space] → L-glutamate [cytosol] + Sodium [cytosol] | several | - | 718252.3.peg.2619 or 718252.3.peg.756 | -
r2137: Major Facilitator(MFS) TCDB:2.A.1.14.6 | Chloride [extracellular space] ⇌ Chloride [cytosol] | several | - | - | -
Cuabc: Copper transport via ABC system | ATP [cytosol] + Cu2+ [extracellular space] + H2O [cytosol] → ADP [cytosol] + Cu2+ [cytosol] + H+ [cytosol] + phosphate [cytosol] | several | 3.6.3.4 | (718252.3.peg.1154 and 718252.3.peg.1155) or 718252.3.peg.1448 or 718252.3.peg.710 | -
Cut1: Copper export via ATPase | ATP [cytosol] + Cu2+ [cytosol] + H2O [cytosol] → ADP [cytosol] + Cu2+ [extracellular space] + H+ [cytosol] + phosphate [cytosol] | several | 3.6.3, 3.6.3.4 | (718252.3.peg.1154 and 718252.3.peg.1155) or 718252.3.peg.1448 or 718252.3.peg.710 | -
HST_3_GLCt: transport of D-Glucuronate Hesperetin 3-O-Glucuronide (Aglycone Of Hesperidin) | Hesperetin 3-O-Glucuronide (Aglycone Of Hesperidin) [extracellular space] → Hesperetin 3-O-Glucuronide (Aglycone Of Hesperidin) [cytosol] | several | - | 718252.3.1173_58.peg | -
HST_3_GLCte: beta-glucuronidase reaction product export Hesperetin 3-O-Glucuronide (Aglycone Of Hesperidin) | Hesperetin 3-O-Glucuronide (Aglycone Of Hesperidin) [cytosol] → Hesperetin 3-O-Glucuronide (Aglycone Of Hesperidin) [extracellular space] | several | - | - | -
HST_7_GLCt: transport of D-Glucuronate Hesperetin 7-O-Glucuronide (Aglycone Of Hesperidin) | Hesperetin 7-O-Glucuronide (Aglycone Of Hesperidin) [extracellular space] → Hesperetin 7-O-Glucuronide (Aglycone Of Hesperidin) [cytosol] | several | - | 718252.3.1173_58.peg | -
HST_7_GLCte: beta-glucuronidase reaction product export Hesperetin 7-O-Glucuronide (Aglycone Of Hesperidin) | Hesperetin 7-O-Glucuronide (Aglycone Of Hesperidin) [cytosol] → Hesperetin 7-O-Glucuronide (Aglycone Of Hesperidin) [extracellular space] | several | - | - | -
Kt1r: potassium transport via uniport reversible (facilitated diffusion) | potassium [extracellular space] ⇌ potassium [cytosol] | several | - | - | -
Kt3: potassium proton antiporter irreversible | H+ [extracellular space] + potassium [cytosol] → H+ [cytosol] + potassium [extracellular space] | several | - | (718252.3.peg.123 and 718252.3.peg.124) or (718252.3.peg.209 and 718252.3.peg.210) or 718252.3.peg.2277 or (718252.3.peg.2333 and 718252.3.peg.2334) | -
MG2abc: magnesium transport via ABC system | ATP [cytosol] + H2O [cytosol] + magnesium [extracellular space] → ADP [cytosol] + H+ [cytosol] + magnesium [cytosol] + phosphate [cytosol] | several | 3.6.3.2 | - | -
MGt5: magnesium transport in/out via permease (no H+) | magnesium [cytosol] ⇌ magnesium [extracellular space] | several | - | 718252.3.peg.173 or 718252.3.peg.2954 | -
PTRCabc: Putrescine-ABC transport | ATP [cytosol] + H2O [cytosol] + Putrescine [extracellular space] → ADP [cytosol] + H+ [cytosol] + phosphate [cytosol] + Putrescine [cytosol] | several | 3.6.3.31 | 718252.3.peg.2104 and 718252.3.peg.2105 and 718252.3.peg.2106 and 718252.3.peg.2107 | -
PTRCtex2: putrescine excretion (cytosol to extracellular) | Putrescine [cytosol] → Putrescine [extracellular space] | several | - | - | -
TLF_A_M5t: transport of D-Glucuronate N-(2-Methyl-3-Chloro-5-Hydroxyphenyl)-Anthranilic Acid | N-(2-Methyl-3-Chloro-5-Hydroxyphenyl)-Anthranilic Acid [extracellular space] → N-(2-Methyl-3-Chloro-5-Hydroxyphenyl)-Anthranilic Acid [cytosol] | several | - | 718252.3.1173_58.peg | -
TLF_A_M5te: beta-glucuronidase reaction product export N-(2-Methyl-3-Chloro-5-Hydroxyphenyl)-Anthranilic Acid | N-(2-Methyl-3-Chloro-5-Hydroxyphenyl)-Anthranilic Acid [cytosol] → N-(2-Methyl-3-Chloro-5-Hydroxyphenyl)-Anthranilic Acid [extracellular space] | several | - | - | -